Cardiolipin Biosynthesis CL(a-13:0/i-21:0/i-20:0/i-21:0) (SMP0048420, PW049326)

Organism: Homo sapiens
Category: Disease

Description:
Cardiolipin (CL) is an important component of the inner mitochondrial membrane where it constitutes about 20% of the total lipid composition. It is essential for the optimal function of numerous enzymes that are involved in mitochondrial energy metabolism. (Wikipedia) Cardiolipin biosynthesis occurs mainly in the mitochondria, but there also exists an alternative synthesis route for CDP-diacylglycerol that takes place in the endoplasmic reticulum. This second route may supplement this pathway. All membrane-localized enzymes are coloured dark green in the image. First, dihydroxyacetone phosphate (or glycerone phosphate) from glycolysis is used by the cytosolic enzyme glycerol-3-phosphate dehydrogenase [NAD(+)] to synthesize sn-glycerol 3-phosphate. Second, the mitochondrial outer membrane enzyme glycerol-3-phosphate acyltransferase esterifies an acyl-group to the sn-1 position of sn-glycerol 3-phosphate to form 1-acyl-sn-glycerol 3-phosphate (lysophosphatidic acid or LPA). Third, the enzyme 1-acyl-sn-glycerol-3-phosphate acyltransferase converts LPA into phosphatidic acid (PA or 1,2-diacyl-sn-glycerol 3-phosphate) by esterifying an acyl-group to the sn-2 position of the glycerol backbone. PA is then transferred to the inner mitochondrial membrane to continue cardiolipin synthesis. Fourth, magnesium-dependent phosphatidate cytidylyltransferase catalyzes the conversion of PA into CDP-diacylglycerol. Fifth, CDP-diacylglycerol--glycerol-3-phosphate 3-phosphatidyltransferase synthesizes phosphatidylglycerophosphate (PGP). Sixth, phosphatidylglycerophosphatase and protein-tyrosine phosphatase dephosphorylates PGP to form phosphatidylglycerol (PG). Last, cardiolipin synthase catalyzes the synthesis of cardiolipin by transferring a phosphatidyl group from a second CDP-diacylglycerol to PG. It requires a divalent metal cation cofactor. Newly synthesized cardiolipins undergo remodeling, a process carried out by the enzyme tafazzin. A mutated tafazzin gene disrupts this post-synthetic remodeling and causes Barth syndrome (BTHS), an X-linked human disease (PMID: 16973164). BTHS patients seem to lack acyl specificity and consequently, many potential cardiolipin species can exist (PMID: 16226238).

Proteins:
Phosphatidate cytidylyltransferase 2 (CDS2, O95674); Cardiolipin synthase (CRLS1, Q9UJA2); CDP-diacylglycerol--glycerol-3-phosphate 3-phosphatidyltransferase, mitochondrial (PGS1, Q32NB8); Glycerol-3-phosphate acyltransferase 1, mitochondrial (GPAM, Q9HCL2); Glycerol-3-phosphate dehydrogenase [NAD(+)], cytoplasmic (GPD1, P21695); Phosphatidylglycerophosphatase and protein-tyrosine phosphatase 1 (PTPMT1, Q8WUK0); 1-acyl-sn-glycerol-3-phosphate acyltransferase epsilon (AGPAT5, Q9NUQ2)

Metabolites:
Anteisotridecanoyl-CoA; CDP-DG(a-13:0/i-21:0); CDP-DG(i-20:0/i-21:0); CL(a-13:0/i-21:0/i-20:0/i-21:0); Coenzyme A; Cytidine monophosphate; Cytidine triphosphate; Dihydroxyacetone phosphate; Glycerol 3-phosphate; Hydrogen Ion; Isoheneicosanoyl-CoA; LPA(a-13:0/0:0); NAD; NADH; PA(a-13:0/i-21:0); PG(a-13:0/i-21:0); PGP(a-13:0/i-21:0); Phosphate; Pyrophosphate; Water

Reactions:
1. NADH + Dihydroxyacetone phosphate + Hydrogen Ion => NAD + Glycerol 3-phosphate; catalysed by Glycerol-3-phosphate dehydrogenase [NAD(+)], cytoplasmic (GPD1)
2. Anteisotridecanoyl-CoA + Glycerol 3-phosphate => Coenzyme A + LPA(a-13:0/0:0); catalysed by Glycerol-3-phosphate acyltransferase 1, mitochondrial (GPAM)
3. Isoheneicosanoyl-CoA + LPA(a-13:0/0:0) => Coenzyme A + PA(a-13:0/i-21:0); catalysed by 1-acyl-sn-glycerol-3-phosphate acyltransferase epsilon (AGPAT5)
4. Cytidine triphosphate + PA(a-13:0/i-21:0) => CDP-DG(a-13:0/i-21:0) + Pyrophosphate; catalysed by Phosphatidate cytidylyltransferase 2 (CDS2); EC 2.7.7.41
5. CDP-DG(a-13:0/i-21:0) + Glycerol 3-phosphate => Cytidine monophosphate + PGP(a-13:0/i-21:0); catalysed by CDP-diacylglycerol--glycerol-3-phosphate 3-phosphatidyltransferase, mitochondrial (PGS1); EC 2.7.8.5
6. PGP(a-13:0/i-21:0) + Water => PG(a-13:0/i-21:0) + Phosphate; catalysed by Phosphatidylglycerophosphatase and protein-tyrosine phosphatase 1 (PTPMT1)
7. PG(a-13:0/i-21:0) + CDP-DG(i-20:0/i-21:0) => Cytidine monophosphate + CL(a-13:0/i-21:0/i-20:0/i-21:0); catalysed by Cardiolipin synthase (CRLS1)

Linked pathways:
Glycolysis via Dihydroxyacetone phosphate

References:
PMID 16678169, PMID 21173190, PMID 22409430, PMID 18238778, PMID 16460752, PMID 24549054, PMID 7772607, PMID 14702039, PMID 17974005